One subsystem of Alcanivorax-pacificus (paromita98/RECONSTRUCTION-OF-GENOME-SCALE-METABOLIC-MODEL), a genome-scale metabolic model of Isoalcanivorax pacificus: 3 reactions and 9 genes.

- H+ + NADH + Q → NAD + QH2 in the cytosol. NADH:ubiquinone oxidoreductase (EC 7.1.1.2, 1.6.5.3), encoded by (NZ_CP004387_1_2237000_2235786 and NZ_CP004387_1_2237654_2237043 and NZ_CP004387_1_2238341_2237721 and NZ_CP004387_1_2239140_2238376 and NZ_CP004387_1_2240390_2239161 and NZ_CP004387_1_2241739_2240396) or NZ_CP004387_1_2672573_2674123.
- 2 H+ [cytosol] + 0.5 O2 [cytosol] + Ubiquinol-8 [cytosol] → H2O [cytosol] + 2 H+ [extracellular space] + Ubiquinone-8 [cytosol]. cytochrome oxidase bd (ubiquinol-8: 2 protons) (periplasm) (EC 7.1.1.7, 1.10.3.14), encoded by NZ_CP004387_1_1696956_1698506 and NZ_CP004387_1_1698550_1699674.
- 4 H+ [cytosol] + O2 [cytosol] + 2 Ubiquinol-8 [cytosol] → 2 H2O [cytosol] + 4 H+ [extracellular space] + 2 Ubiquinone-8 [cytosol]. ubiquinol oxidase (EC 7.1.1.7, 1.10.3.14), encoded by NZ_CP004387_1_1696956_1698506 and NZ_CP004387_1_1698550_1699674.

Genes: NZ_CP004387_1_2237000_2235786, NZ_CP004387_1_2237654_2237043, NZ_CP004387_1_2238341_2237721, NZ_CP004387_1_2239140_2238376, NZ_CP004387_1_2240390_2239161, NZ_CP004387_1_2241739_2240396, NZ_CP004387_1_2672573_2674123, NZ_CP004387_1_1696956_1698506, NZ_CP004387_1_1698550_1699674

Subsystem: NADH to cytochrome bd oxidase electron transfer II